pyrimidine deoxyribonucleotides de novo biosynthesis III in an organism or community that the file does not name
Subsystem of Model Exported from COBRA Toolbox (duartetorreserick/Genome-scale_metabolic_reconstruction), a genome-scale metabolic model of an organism or community that the file does not name. It holds 6 reactions and 22 genes.
The model file names no subsystems; reactions are grouped by the subsystem or pathway that their identifiers have in BiGG, VMH, KEGG or MetaCyc, so a group may be only a fragment of its pathway.

- ATP + dUDP => ADP + dUTP in the cytosol. ATP:nucleoside-diphosphate phosphatransferase (EC 2.7.4.6), encoded by G_PHVUL.002G297900 or G_PHVUL.003G208500 or G_PHVUL.010G128100 or G_PHVUL.010G045400. Rhea 28583; KEGG R02331.
- H2O + dUTP => H+ + diphosphate + dUMP in the cytosol. dUTP nucleotidohydrolase (EC 3.6.1.23, 3.6.1.9), encoded by G_PHVUL.008G243100 or G_PHVUL.002G303900 or G_PHVUL.007G236950 or G_PHVUL.004G176900 or G_PHVUL.011G014800 or G_PHVUL.003G210800. Rhea 10249; KEGG R02100.
- H2O + CTP => H+ + phosphate + CDP in the cytosol. CTP diphosphohydrolase (EC 3.6.1.15), encoded by G_PHVUL.002G120700 or G_PHVUL.002G116601 or G_PHVUL.002G084900 or G_PHVUL.006G017211 or G_PHVUL.001G096900 or G_PHVUL.001G100100 or G_PHVUL.001G099900 or G_PHVUL.004G077550 or G_PHVUL.005G092700 or G_PHVUL.003G279000 or G_PHVUL.003G202500. KEGG R00569.
- ATP + dTMP => ADP + dTDP in the cytosol. ATP:dTMP phosphotransferase (EC 2.7.4.12, 2.7.4.13, 2.7.4.9), encoded by G_PHVUL.005G072200. Rhea 13518; KEGG R02094.
- ATP + dTDP => ADP + dTTP in the cytosol. ATP:nucleoside-diphosphate phosphatransferase (EC 2.7.4.6), no gene assigned. Rhea 27683; KEGG R02093.
- ATP + dCDP => ADP + dCTP in the cytosol. ATP:nucleoside-diphosphate phosphatransferase (EC 2.7.4.6), encoded by G_PHVUL.002G297900 or G_PHVUL.003G208500 or G_PHVUL.010G128100 or G_PHVUL.010G045400. Rhea 27679; KEGG R02326.